Reactions with no subsystem in an organism or community that the file does not name (part 2 of 2)
Subsystem of bin25.fa_assembly.RAST.mdl (vicru93/Community-scale-metabolic-modelling-in-AD), a genome-scale metabolic model of an organism or community that the file does not name. It holds 93 reactions and 309 genes.

39. isohexadecanoyl-Diacylglycerol kinase, EC 2.7.1.107
   ATP + 1,2-Diisohexadecanoyl-sn-glycerol -> ADP + 1,2-diisohexadecanoyl-sn-glycerol 3-phosphate  (cytosol)
   Genes: bin25.fa_assembly.RAST.CDS.1103_mRNA and bin25.fa_assembly.RAST.CDS.1103

40. isohexadecanoyl-phosphatidate cytidylyltransferase, EC 2.7.7.41
   CTP + 1,2-diisohexadecanoyl-sn-glycerol 3-phosphate -> PPi + H+ + CDP-1,2-diisohexadecanoylglycerol  (cytosol)
   Genes: bin25.fa_assembly.RAST.CDS.2397_mRNA and bin25.fa_assembly.RAST.CDS.2397

41. isohexadecanoyl-CDPdiacylglycerol-serine O-phosphatidyltransferase, EC 2.7.8.8
   L-Serine + CDP-1,2-diisohexadecanoylglycerol -> CMP + 2 H+ + Diisohexadecanoylphosphatidylserine  (cytosol)
   Genes: bin25.fa_assembly.RAST.CDS.1160 and bin25.fa_assembly.RAST.CDS.1160_mRNA

42. isohexadecanoyl-phosphatidylserine decarboxylase, EC 4.1.1.65
   2 H+ + Diisohexadecanoylphosphatidylserine -> CO2 + Diisohexadecanoylphosphatidylethanolamine  (cytosol)
   Genes: bin25.fa_assembly.RAST.CDS.1159 and bin25.fa_assembly.RAST.CDS.1159_mRNA

43. acyl-CoA dehydrogenase (decanoyl-CoA)
   NADH + H+ + (2E)-Decenoyl-CoA -> NAD + Decanoyl-CoA  (cytosol)
   Genes: bin25.fa_assembly.RAST.CDS.1035_mRNA and bin25.fa_assembly.RAST.CDS.791 and bin25.fa_assembly.RAST.CDS.322_mRNA and bin25.fa_assembly.RAST.CDS.1035 and bin25.fa_assembly.RAST.CDS.791_mRNA and bin25.fa_assembly.RAST.CDS.322

44. isoheptadecanoyl-Diacylglycerol kinase, EC 2.7.1.107
   ATP + 1,2-Diisoheptadecanoyl-sn-glycerol <-> ADP + 1,2-diisoheptadecanoyl-sn-glycerol 3-phosphate  (cytosol)
   Genes: bin25.fa_assembly.RAST.CDS.1103_mRNA and bin25.fa_assembly.RAST.CDS.1103

45. isoheptadecanoyl-phosphatidate cytidylyltransferase, EC 2.7.7.41
   CTP + 1,2-diisoheptadecanoyl-sn-glycerol 3-phosphate -> PPi + H+ + CDP-1,2-diisoheptadecanoylglycerol  (cytosol)
   Genes: bin25.fa_assembly.RAST.CDS.2397_mRNA and bin25.fa_assembly.RAST.CDS.2397

46. isoheptadecanoyl-CDPdiacylglycerol-serine O-phosphatidyltransferase, EC 2.7.8.8
   L-Serine + CDP-1,2-diisoheptadecanoylglycerol -> CMP + 2 H+ + Diisoheptadecanoylphosphatidylserine  (cytosol)
   Genes: bin25.fa_assembly.RAST.CDS.1160 and bin25.fa_assembly.RAST.CDS.1160_mRNA

47. isoheptadecanoyl-phosphatidylserine decarboxylase, EC 4.1.1.65
   2 H+ + Diisoheptadecanoylphosphatidylserine -> CO2 + Diisoheptadecanoylphosphatidylethanolamine  (cytosol)
   Genes: bin25.fa_assembly.RAST.CDS.1159 and bin25.fa_assembly.RAST.CDS.1159_mRNA

48. isopentadecanoyl-lipoteichoic acid synthesis (n=24), linked, N-acetylglucosamine substituted, EC 2.7.8.-
   24 UDP-N-acetylglucosamine + Isopentadecanoyllipoteichoic acid (n=24), linked, unsubstituted <-> 24 UDP + Isopentadecanoyllipoteichoic acid (n=24), linked, N-acetyl-D-glucosamine  (cytosol)
   Genes: bin25.fa_assembly.RAST.CDS.362 and bin25.fa_assembly.RAST.CDS.362_mRNA

49. anteisopentadecanoyl-Diacylglycerol kinase, EC 2.7.1.107
   ATP + 1,2-Dianteisopentadecanoyl-sn-glycerol <-> ADP + 1,2-dianteisopentadecanoyl-sn-glycerol 3-phosphate  (cytosol)
   Genes: bin25.fa_assembly.RAST.CDS.1103_mRNA and bin25.fa_assembly.RAST.CDS.1103

50. anteisopentadecanoyl-phosphatidate cytidylyltransferase, EC 2.7.7.41
   CTP + 1,2-dianteisopentadecanoyl-sn-glycerol 3-phosphate -> PPi + H+ + CDP-1,2-dianteisopentadecanoylglycerol  (cytosol)
   Genes: bin25.fa_assembly.RAST.CDS.2397_mRNA and bin25.fa_assembly.RAST.CDS.2397

51. anteisopentadecanoyl-CDPdiacylglycerol-serine O-phosphatidyltransferase, EC 2.7.8.8
   L-Serine + CDP-1,2-dianteisopentadecanoylglycerol -> CMP + 2 H+ + Dianteisopentadecanoylphosphatidylserine  (cytosol)
   Genes: bin25.fa_assembly.RAST.CDS.1160 and bin25.fa_assembly.RAST.CDS.1160_mRNA

52. anteisopentadecanoyl-phosphatidylserine decarboxylase, EC 4.1.1.65
   2 H+ + Dianteisopentadecanoylphosphatidylserine -> CO2 + Dianteisopentadecanoylphosphatidylethanolamine  (cytosol)
   Genes: bin25.fa_assembly.RAST.CDS.1159 and bin25.fa_assembly.RAST.CDS.1159_mRNA

53. DNA synthesis
   0.516638 dATP + 0.516638 dGTP + 0.516638 dCTP + 0.516638 TTP -> DNA + 2.06655 PPi  (cytosol)
   Genes: bin25.fa_assembly.RAST.CDS.945_mRNA and bin25.fa_assembly.RAST.CDS.2386_mRNA and bin25.fa_assembly.RAST.CDS.1619 and bin25.fa_assembly.RAST.CDS.1993 and bin25.fa_assembly.RAST.CDS.75 and bin25.fa_assembly.RAST.CDS.2404 and bin25.fa_assembly.RAST.CDS.1849_mRNA and bin25.fa_assembly.RAST.CDS.2324_mRNA and bin25.fa_assembly.RAST.CDS.770_mRNA and bin25.fa_assembly.RAST.CDS.1091_mRNA and bin25.fa_assembly.RAST.CDS.945 and bin25.fa_assembly.RAST.CDS.1350 and bin25.fa_assembly.RAST.CDS.30 and bin25.fa_assembly.RAST.CDS.1594 and bin25.fa_assembly.RAST.CDS.1134 and bin25.fa_assembly.RAST.CDS.2324 and bin25.fa_assembly.RAST.CDS.2404_mRNA and bin25.fa_assembly.RAST.CDS.1619_mRNA and bin25.fa_assembly.RAST.CDS.1349_mRNA and bin25.fa_assembly.RAST.CDS.1594_mRNA and bin25.fa_assembly.RAST.CDS.1849 and bin25.fa_assembly.RAST.CDS.75_mRNA and bin25.fa_assembly.RAST.CDS.2386 and bin25.fa_assembly.RAST.CDS.1350_mRNA and bin25.fa_assembly.RAST.CDS.1134_mRNA and bin25.fa_assembly.RAST.CDS.1993_mRNA and bin25.fa_assembly.RAST.CDS.1349 and bin25.fa_assembly.RAST.CDS.770 and bin25.fa_assembly.RAST.CDS.1091 and bin25.fa_assembly.RAST.CDS.30_mRNA

54. FACOAL140(ISO), EC 6.2.1.3
   ATP + CoA + fa1 -> PPi + AMP + fa1coa  (cytosol)
   Genes: bin25.fa_assembly.RAST.CDS.200 and bin25.fa_assembly.RAST.CDS.2591_mRNA and bin25.fa_assembly.RAST.CDS.1704_mRNA and bin25.fa_assembly.RAST.CDS.1737 and bin25.fa_assembly.RAST.CDS.990 and bin25.fa_assembly.RAST.CDS.986_mRNA and bin25.fa_assembly.RAST.CDS.1639_mRNA and bin25.fa_assembly.RAST.CDS.920 and bin25.fa_assembly.RAST.CDS.920_mRNA and bin25.fa_assembly.RAST.CDS.2596 and bin25.fa_assembly.RAST.CDS.990_mRNA and bin25.fa_assembly.RAST.CDS.1259_mRNA and bin25.fa_assembly.RAST.CDS.2450_mRNA and bin25.fa_assembly.RAST.CDS.305 and bin25.fa_assembly.RAST.CDS.1999 and bin25.fa_assembly.RAST.CDS.2555_mRNA and bin25.fa_assembly.RAST.CDS.1737_mRNA and bin25.fa_assembly.RAST.CDS.2596_mRNA and bin25.fa_assembly.RAST.CDS.1639 and bin25.fa_assembly.RAST.CDS.828 and bin25.fa_assembly.RAST.CDS.305_mRNA and bin25.fa_assembly.RAST.CDS.1711 and bin25.fa_assembly.RAST.CDS.2450 and bin25.fa_assembly.RAST.CDS.1259 and bin25.fa_assembly.RAST.CDS.2591 and bin25.fa_assembly.RAST.CDS.986 and bin25.fa_assembly.RAST.CDS.828_mRNA and bin25.fa_assembly.RAST.CDS.1704 and bin25.fa_assembly.RAST.CDS.1711_mRNA and bin25.fa_assembly.RAST.CDS.2497 and bin25.fa_assembly.RAST.CDS.2555 and bin25.fa_assembly.RAST.CDS.2497_mRNA and bin25.fa_assembly.RAST.CDS.1999_mRNA

55. FACOAL170(ISO), EC 6.2.1.3
   ATP + CoA + fa11 -> PPi + AMP + fa11coa  (cytosol)
   Genes: bin25.fa_assembly.RAST.CDS.200 and bin25.fa_assembly.RAST.CDS.2591_mRNA and bin25.fa_assembly.RAST.CDS.1704_mRNA and bin25.fa_assembly.RAST.CDS.1737 and bin25.fa_assembly.RAST.CDS.990 and bin25.fa_assembly.RAST.CDS.986_mRNA and bin25.fa_assembly.RAST.CDS.1639_mRNA and bin25.fa_assembly.RAST.CDS.920 and bin25.fa_assembly.RAST.CDS.920_mRNA and bin25.fa_assembly.RAST.CDS.2596 and bin25.fa_assembly.RAST.CDS.990_mRNA and bin25.fa_assembly.RAST.CDS.1259_mRNA and bin25.fa_assembly.RAST.CDS.2450_mRNA and bin25.fa_assembly.RAST.CDS.305 and bin25.fa_assembly.RAST.CDS.1999 and bin25.fa_assembly.RAST.CDS.2555_mRNA and bin25.fa_assembly.RAST.CDS.1737_mRNA and bin25.fa_assembly.RAST.CDS.2596_mRNA and bin25.fa_assembly.RAST.CDS.1639 and bin25.fa_assembly.RAST.CDS.828 and bin25.fa_assembly.RAST.CDS.305_mRNA and bin25.fa_assembly.RAST.CDS.1711 and bin25.fa_assembly.RAST.CDS.2450 and bin25.fa_assembly.RAST.CDS.1259 and bin25.fa_assembly.RAST.CDS.2591 and bin25.fa_assembly.RAST.CDS.986 and bin25.fa_assembly.RAST.CDS.828_mRNA and bin25.fa_assembly.RAST.CDS.1704 and bin25.fa_assembly.RAST.CDS.1711_mRNA and bin25.fa_assembly.RAST.CDS.2497 and bin25.fa_assembly.RAST.CDS.2555 and bin25.fa_assembly.RAST.CDS.2497_mRNA and bin25.fa_assembly.RAST.CDS.1999_mRNA

56. stearoyl-lipoteichoic acid synthesis (n=24), linked, N-acetylglucosamine substituted, EC 2.7.8.-
   24 UDP-N-acetylglucosamine + Stearoyllipoteichoic acid (n=24), linked, unsubstituted <-> 24 UDP + Stearoyllipoteichoic acid (n=24), linked, N-acetyl-D-glucosamine  (cytosol)
   Genes: bin25.fa_assembly.RAST.CDS.362 and bin25.fa_assembly.RAST.CDS.362_mRNA

57. FACOAL150(ISO), EC 6.2.1.3
   ATP + CoA + fa3 -> PPi + AMP + fa3coa  (cytosol)
   Genes: bin25.fa_assembly.RAST.CDS.200 and bin25.fa_assembly.RAST.CDS.2591_mRNA and bin25.fa_assembly.RAST.CDS.1704_mRNA and bin25.fa_assembly.RAST.CDS.1737 and bin25.fa_assembly.RAST.CDS.990 and bin25.fa_assembly.RAST.CDS.986_mRNA and bin25.fa_assembly.RAST.CDS.1639_mRNA and bin25.fa_assembly.RAST.CDS.920 and bin25.fa_assembly.RAST.CDS.920_mRNA and bin25.fa_assembly.RAST.CDS.2596 and bin25.fa_assembly.RAST.CDS.990_mRNA and bin25.fa_assembly.RAST.CDS.1259_mRNA and bin25.fa_assembly.RAST.CDS.2450_mRNA and bin25.fa_assembly.RAST.CDS.305 and bin25.fa_assembly.RAST.CDS.1999 and bin25.fa_assembly.RAST.CDS.2555_mRNA and bin25.fa_assembly.RAST.CDS.1737_mRNA and bin25.fa_assembly.RAST.CDS.2596_mRNA and bin25.fa_assembly.RAST.CDS.1639 and bin25.fa_assembly.RAST.CDS.828 and bin25.fa_assembly.RAST.CDS.305_mRNA and bin25.fa_assembly.RAST.CDS.1711 and bin25.fa_assembly.RAST.CDS.2450 and bin25.fa_assembly.RAST.CDS.1259 and bin25.fa_assembly.RAST.CDS.2591 and bin25.fa_assembly.RAST.CDS.986 and bin25.fa_assembly.RAST.CDS.828_mRNA and bin25.fa_assembly.RAST.CDS.1704 and bin25.fa_assembly.RAST.CDS.1711_mRNA and bin25.fa_assembly.RAST.CDS.2497 and bin25.fa_assembly.RAST.CDS.2555 and bin25.fa_assembly.RAST.CDS.2497_mRNA and bin25.fa_assembly.RAST.CDS.1999_mRNA

58. isohexadecanoyl-lipoteichoic acid synthesis (n=24), linked, N-acetylglucosamine substituted, EC 2.7.8.-
   24 UDP-N-acetylglucosamine + Isohexadecanoyllipoteichoic acid (n=24), linked, unsubstituted <-> 24 UDP + Isohexadecanoyllipoteichoic acid (n=24), linked, N-acetyl-D-glucosamine  (cytosol)
   Genes: bin25.fa_assembly.RAST.CDS.362 and bin25.fa_assembly.RAST.CDS.362_mRNA

59. mRNA synthesis
   0.524496 ATP + 0.644609 GTP + 0.400378 CTP + 0.432409 UTP -> mRNA + 2.00189 PPi  (cytosol)
   Genes: bin25.fa_assembly.RAST.CDS.1491_mRNA and bin25.fa_assembly.RAST.CDS.1090 and bin25.fa_assembly.RAST.CDS.2322_mRNA and bin25.fa_assembly.RAST.CDS.2406_mRNA and bin25.fa_assembly.RAST.CDS.695_mRNA and bin25.fa_assembly.RAST.CDS.2406 and bin25.fa_assembly.RAST.CDS.1490_mRNA and bin25.fa_assembly.RAST.CDS.1782_mRNA and bin25.fa_assembly.RAST.CDS.1090_mRNA and bin25.fa_assembly.RAST.CDS.695 and bin25.fa_assembly.RAST.CDS.2322 and bin25.fa_assembly.RAST.CDS.1490 and bin25.fa_assembly.RAST.CDS.1491 and bin25.fa_assembly.RAST.CDS.1782

60. acyl-CoA dehydrogenase (dodecanoyl-CoA)
   NADH + H+ + (2E)-Dodecenoyl-CoA -> NAD + Lauroyl-CoA  (cytosol)
   Genes: bin25.fa_assembly.RAST.CDS.1035_mRNA and bin25.fa_assembly.RAST.CDS.791 and bin25.fa_assembly.RAST.CDS.322_mRNA and bin25.fa_assembly.RAST.CDS.1035 and bin25.fa_assembly.RAST.CDS.791_mRNA and bin25.fa_assembly.RAST.CDS.322

61. myristoyl-lipoteichoic acid synthesis (n=24), linked, N-acetylglucosamine substituted, EC 2.7.8.-
   24 UDP-N-acetylglucosamine + Myristoyllipoteichoic acid (n=24), linked, unsubstituted <-> 24 UDP + Myristoyllipoteichoic acid (n=24), linked, N-acetyl-D-glucosamine  (cytosol)
   Genes: bin25.fa_assembly.RAST.CDS.362 and bin25.fa_assembly.RAST.CDS.362_mRNA

62. Cystathionine L-homocysteine-lyase (deaminating), EC 4.4.1.8
   H2O + Cystathionine -> NH3 + Pyruvate + Homocysteine  (cytosol)
   Genes: bin25.fa_assembly.RAST.CDS.2564_mRNA and bin25.fa_assembly.RAST.CDS.2564

63. UTP:pyruvate 2-O-phosphotransferase, EC 2.7.1.40
   Pyruvate + UTP -> UDP + Phosphoenolpyruvate + H+  (cytosol)
   Genes: bin25.fa_assembly.RAST.CDS.2024 and bin25.fa_assembly.RAST.CDS.73_mRNA and bin25.fa_assembly.RAST.CDS.73

64. CTP:pyruvate 2-O-phosphotransferase, EC 2.7.1.40
   Pyruvate + CTP -> Phosphoenolpyruvate + H+ + CDP  (cytosol)
   Genes: bin25.fa_assembly.RAST.CDS.2024 and bin25.fa_assembly.RAST.CDS.73_mRNA and bin25.fa_assembly.RAST.CDS.73

65. 2-Methylpropanoyl-CoA:oxygen 2,3-oxidoreductase, EC 1.3.99.2
   O2 + 2 Isobutyryl-CoA -> 2 H2O + 2 Methacrylyl-CoA  (cytosol)
   Genes: bin25.fa_assembly.RAST.CDS.2778 and bin25.fa_assembly.RAST.CDS.1046 and bin25.fa_assembly.RAST.CDS.2776

66. isotetradecanoyl-Diacylglycerol kinase, EC 2.7.1.107
   ATP + 1,2-Diisotetradecanoyl-sn-glycerol <-> ADP + 1,2-diisotetradecanoyl-sn-glycerol 3-phosphate  (cytosol)
   Genes: bin25.fa_assembly.RAST.CDS.1103_mRNA and bin25.fa_assembly.RAST.CDS.1103

67. isotetradecanoyl-phosphatidate cytidylyltransferase, EC 2.7.7.41
   CTP + 1,2-diisotetradecanoyl-sn-glycerol 3-phosphate -> PPi + H+ + CDP-1,2-diisotetradecanoylglycerol  (cytosol)
   Genes: bin25.fa_assembly.RAST.CDS.2397_mRNA and bin25.fa_assembly.RAST.CDS.2397

68. isotetradecanoyl-CDPdiacylglycerol-serine O-phosphatidyltransferase, EC 2.7.8.8
   L-Serine + CDP-1,2-diisotetradecanoylglycerol -> CMP + 2 H+ + Diisotetradecanoylphosphatidylserine  (cytosol)
   Genes: bin25.fa_assembly.RAST.CDS.1160 and bin25.fa_assembly.RAST.CDS.1160_mRNA

69. isotetradecanoyl-phosphatidylserine decarboxylase, EC 4.1.1.65
   2 H+ + Diisotetradecanoylphosphatidylserine -> CO2 + Diisotetradecanoylphosphatidylethanolamine  (cytosol)
   Genes: bin25.fa_assembly.RAST.CDS.1159 and bin25.fa_assembly.RAST.CDS.1159_mRNA

70. isotetradecanoyl-lipoteichoic acid synthesis (n=24), linked, N-acetylglucosamine substituted, EC 2.7.8.-
   24 UDP-N-acetylglucosamine + Isotetradecanoyllipoteichoic acid (n=24), linked, unsubstituted <-> 24 UDP + Isotetradecanoyllipoteichoic acid (n=24), linked, N-acetyl-D-glucosamine  (cytosol)
   Genes: bin25.fa_assembly.RAST.CDS.362 and bin25.fa_assembly.RAST.CDS.362_mRNA

71. Sulfite reductase, cytochrome c3 type
   6 H+ + Sulfite + 3 Cytochrome c2+ <-> 3 H2O + H2S + 3 Cytochrome c3+  (cytosol)
   Genes: bin25.fa_assembly.RAST.CDS.522_mRNA and bin25.fa_assembly.RAST.CDS.523_mRNA and bin25.fa_assembly.RAST.CDS.522 and bin25.fa_assembly.RAST.CDS.523 and bin25.fa_assembly.RAST.CDS.1757 and bin25.fa_assembly.RAST.CDS.1757_mRNA

72. sul00004_c
   DsrC-disulfide-form + 2 Cytochrome c2+ <-> DsrC-L-Cysteine + 2 Cytochrome c3+  (cytosol)
   Genes: bin25.fa_assembly.RAST.CDS.1566_mRNA and bin25.fa_assembly.RAST.CDS.1567 and bin25.fa_assembly.RAST.CDS.1758_mRNA and bin25.fa_assembly.RAST.CDS.1564 and bin25.fa_assembly.RAST.CDS.1758 and bin25.fa_assembly.RAST.CDS.526 and bin25.fa_assembly.RAST.CDS.1566 and bin25.fa_assembly.RAST.CDS.526_mRNA and bin25.fa_assembly.RAST.CDS.1564_mRNA and bin25.fa_assembly.RAST.CDS.1567_mRNA

73. sul00003_c
   Sulfite + 3 DsrC-L-Cysteine + H+ <-> H2S + 3 DsrC-disulfide-form + 3 H2O  (cytosol)
   Genes: bin25.fa_assembly.RAST.CDS.522_mRNA and bin25.fa_assembly.RAST.CDS.523_mRNA and bin25.fa_assembly.RAST.CDS.522 and bin25.fa_assembly.RAST.CDS.523 and bin25.fa_assembly.RAST.CDS.1757 and bin25.fa_assembly.RAST.CDS.1757_mRNA

74. sul00008_c
   L-Lactate + DsrC-disulfide-form -> DsrC-L-Cysteine + Pyruvate  (cytosol)
   Genes: bin25.fa_assembly.RAST.CDS.2165_mRNA and bin25.fa_assembly.RAST.CDS.2166_mRNA and bin25.fa_assembly.RAST.CDS.2165 and bin25.fa_assembly.RAST.CDS.2166

75. [c0], EC 1.17.98.3
   Formate + 2 H+ + Oxidized-Factor-F420 <-> CO2 + Reduced-Factor-F420  (cytosol)
   Genes: bin25.fa_assembly.RAST.CDS.565_mRNA and bin25.fa_assembly.RAST.CDS.565

76. trans,trans,cis-geranylgeranyl-diphosphate:isopentenyl-diphosphategeranylgeranylcistransferase, EC 2.5.1.-, 2.5.1.31
   Isopentenyldiphosphate + trans,trans,cis-Geranylgeranyl diphosphate -> PPi + H+ + ditrans,dicis-Pentaprenyl diphosphate  (cytosol)
   Genes: bin25.fa_assembly.RAST.CDS.2396 and bin25.fa_assembly.RAST.CDS.2396_mRNA

77. ditrans,dicis-pentaprenyl-diphosphate:isopentenyl-diphosphatepentaprenylcistransferase, EC 2.5.1.-, 2.5.1.31
   Isopentenyldiphosphate + ditrans,dicis-Pentaprenyl diphosphate -> PPi + H+ + ditrans,tricis-Hexaprenyl diphosphate  (cytosol)
   Genes: bin25.fa_assembly.RAST.CDS.2396 and bin25.fa_assembly.RAST.CDS.2396_mRNA

78. ditrans,tricis-hexaprenyl-diphosphate:isopentenyl-diphosphatehexaprenylcistransferase, EC 2.5.1.-, 2.5.1.31
   Isopentenyldiphosphate + ditrans,tricis-Hexaprenyl diphosphate -> PPi + H+ + ditrans,tetracis-Heptaprenyl diphosphate  (cytosol)
   Genes: bin25.fa_assembly.RAST.CDS.2396 and bin25.fa_assembly.RAST.CDS.2396_mRNA

79. ditrans,tetracis-heptaprenyl-diphosphate:isopentenyl-diphosphateheptaprenylcistransferase, EC 2.5.1.-, 2.5.1.31
   Isopentenyldiphosphate + ditrans,tetracis-Heptaprenyl diphosphate -> PPi + H+ + ditrans,pentacis-Octaprenyl diphosphate  (cytosol)
   Genes: bin25.fa_assembly.RAST.CDS.2396 and bin25.fa_assembly.RAST.CDS.2396_mRNA

80. ditrans,pentacis-octaprenyl-diphosphate:isopentenyl-diphosphateoctaprenylcistransferase, EC 2.5.1.-, 2.5.1.31
   Isopentenyldiphosphate + ditrans,pentacis-Octaprenyl diphosphate -> PPi + H+ + ditrans,hexacis-Nonaprenyl diphosphate  (cytosol)
   Genes: bin25.fa_assembly.RAST.CDS.2396 and bin25.fa_assembly.RAST.CDS.2396_mRNA

81. ditrans,hexacis-nonaprenyl-diphosphate:isopentenyl-diphosphatenonaprenylcistransferase, EC 2.5.1.-, 2.5.1.31
   Isopentenyldiphosphate + ditrans,hexacis-Nonaprenyl diphosphate -> PPi + H+ + all trans Decaprenyl diphosphate  (cytosol)
   Genes: bin25.fa_assembly.RAST.CDS.2396 and bin25.fa_assembly.RAST.CDS.2396_mRNA

82. di-trans,poly-cis-decaprenyl-diphosphate:isopentenyl-diphosphate undecaprenylcistransferase, EC 2.5.1.-, 2.5.1.31
   Isopentenyldiphosphate + all trans Decaprenyl diphosphate -> PPi + H+ + Bactoprenyl diphosphate  (cytosol)
   Genes: bin25.fa_assembly.RAST.CDS.2396 and bin25.fa_assembly.RAST.CDS.2396_mRNA

83. Flavodoxin--NADP(+) reductase, EC 1.19.1.1, 1.18.1.2
   NADP + H+ + Reduced-flavodoxins <-> NADPH + Oxidized-flavodoxins  (cytosol)
   Genes: bin25.fa_assembly.RAST.CDS.2588 and bin25.fa_assembly.RAST.CDS.2588_mRNA

84. rxn04132
   H2O + 5-Hydroxyisourate -> CO2 + H+ + (R)-Allantoin  (cytosol)

85. rxn04133
   H2O + 5-Hydroxyisourate -> CO2 + H+ + Allantoin  (cytosol)

86. RXN-13329
   NH3 + Glyoxalate -> H2O + Iminoglycine  (cytosol)

87. rxn12008, EC 2.5.1.-
   Isopentenyldiphosphate + all-trans-Heptaprenyl diphosphate -> Farnesylfarnesylgeraniol + PPi + H+  (cytosol)

88. stearoyl-cardiolipin synthase
   2 Phosphatidylglycerol dioctadecanoyl -> Glycerol + Stearoylcardiolipin (B. subtilis)  (cytosol)

89. NCAIR synthetase and NCAIR mutase
   ATP + H2CO3 + AIR -> ADP + Phosphate + H+ + 5'-Phosphoribosyl-4-carboxy-5-aminoimidazole  (cytosol)

90. Acetyl-CoA:carbon-dioxide ligase (ADP-forming), EC 6.4.1.2
   Acetyl-CoA + Carboxybiotin-carboxyl-carrier protein -> Malonyl-CoA + Holo-[carboxylase]  (cytosol)

91. 3-(indol-3-yl)pyruvate:ferredoxin oxidoreductase (decarboxylating,CoA-indole-acetylating), EC 1.2.7.8
   CoA + Indolepyruvate + Oxidizedferredoxin <-> CO2 + S-2-(Indol-3-yl)acetyl-CoA + Reducedferredoxin  (cytosol)
   Genes: bin25.fa_assembly.RAST.CDS.219_mRNA and bin25.fa_assembly.RAST.CDS.2157 and bin25.fa_assembly.RAST.CDS.219 and bin25.fa_assembly.RAST.CDS.2481 and bin25.fa_assembly.RAST.CDS.2482 and bin25.fa_assembly.RAST.CDS.2157_mRNA and bin25.fa_assembly.RAST.CDS.2482_mRNA and bin25.fa_assembly.RAST.CDS.2481_mRNA and bin25.fa_assembly.RAST.CDS.220_mRNA and bin25.fa_assembly.RAST.CDS.220

92. hydrogen:ferredoxin oxidoreductase, EC 1.12.7.2, 1.12.99.-
   2 H+ + 2 Reducedferredoxin <-> 2 Oxidizedferredoxin + H2  (cytosol)
   Genes: bin25.fa_assembly.RAST.CDS.2015_mRNA and bin25.fa_assembly.RAST.CDS.2015

93. Knallgas reaction
   O2 + 2 H2 -> 2 H2O  (cytosol)
   Genes: bin25.fa_assembly.RAST.CDS.1006 and bin25.fa_assembly.RAST.CDS.1006_mRNA